Pathway: Base excision repair - Francisella tularensis subsp. holarctica FTT_1
KEGG pathway ftc03410
Organism: Francisella tularensis subsp. holarctica FTT_1 (Prokaryotes > Bacteria > other Gammaproteobacteria > Francisella)
Genes are placed on KEGG's reference pathway by orthology. The organism may not use every step.
Class: Genetic Information Processing > Replication and repair

[Genes]
nth (DA46_1885): endonuclease III [K10773; EC 3.2.2.-, 4.2.99.18]
ung (DA46_157): uracil-DNA glycosylase [K03648; EC 3.2.2.27]
DA46_1866: DNA-3-methyladenine glycosylase family protein [K03652; EC 3.2.2.21]
mutM (DA46_1207): DNA-formamidopyrimidine glycosylase [K10563; EC 3.2.2.23, 4.2.99.18]
DA46_1294: methyladenine glycosylase family protein [K01246; EC 3.2.2.20]
xth (DA46_1530): exodeoxyribonuclease III [K01142; EC 3.1.11.2]
polA (DA46_1076): DNA polymerase I [K02335; EC 2.7.7.7]
recJ (DA46_1163): single-stranded-DNA-specific exonuclease RecJ [K07462; EC 3.1.-.-]
